cdm-no_metals_controlContext_Model (extrevaro/e-merlin): Tryptophan metabolism
Organism: Pseudomonas putida KT2440
3 reactions and 4 genes.
The model file names no subsystems; reactions are grouped by the subsystem or pathway that their identifiers have in BiGG, VMH, KEGG or MetaCyc, so a group may be only a fragment of its pathway.

reaction | equation | compartment | EC | gene rule | PMID
LTDCL: L-Tryptophan decarboxy-lyase | H+ + L-Tryptophan -> CO2 + Tryptamine cytosol | cytosol | 4.1.1.28 | PP_2552 | -
TRYPTAOX: Tryptamine:oxygen oxidoreductase(deaminating)(flavin-containing) | H2O + O2 + Tryptamine cytosol -> Hydrogen peroxide + Indole 3 acetaldehyde C10H9NO + Ammonium | cytosol | 1.4.3.21, 1.4.3.22, 1.4.3.4 | PP_4983 | -
ALDD20x: Aldehyde dehydrogenase (indole-3-acetaldehyde, NAD) | H2O + Indole 3 acetaldehyde C10H9NO + NAD+ -> 2 H+ + Indole 3 acetate C10H8NO2 + NADH | cytosol | 1.2.1.3 | PP_0545 or PP_2694 | -

Genes: PP_2552, PP_4983, PP_0545, PP_2694